# Microbial metabolism in diverse environments - Brenneria izadpanahii (part 2 of 2)
KEGG pathway biz01120
Organism: Brenneria izadpanahii (Prokaryotes > Bacteria > Enterobacteria > Brenneria)
Genes are placed on KEGG's reference pathway by orthology. The organism may not use every step.

Further reactions
  Porphobilinogen <=> Hydroxymethylbilane. 4 Porphobilinogen + H2O <=> Hydroxymethylbilane + 4 Ammonia (R00084, EC 2.5.1.61). Catalysed by hydroxymethylbilane synthase: hemC (HC231_01425).
  Hydroxymethylbilane <=> Uroporphyrinogen III. Hydroxymethylbilane <=> Uroporphyrinogen III + H2O (R03165, EC 4.2.1.75). Catalysed by uroporphyrinogen-III synthase: hemD (HC231_01420).
  Uroporphyrinogen III <=> Precorrin 2. 2 S-Adenosyl-L-methionine + Uroporphyrinogen III <=> 2 S-Adenosyl-L-homocysteine + Precorrin 2 (R03194, EC 2.1.1.107). Catalysed by uroporphyrin-III C-methyltransferase / precorrin-2 dehydrogenase / sirohydrochlorin ferrochelatase: cobA (HC231_02035), cobA (HC231_04590); uroporphyrin-III C-methyltransferase: cobA (HC231_12725); uroporphyrin-III C-methyltransferase: hemX (HC231_01415).
  Precorrin 2 <=> Sirohydrochlorin. Precorrin 2 + NAD+ <=> Sirohydrochlorin + NADH + H+ (R03947, EC 1.3.1.76). Catalysed by uroporphyrin-III C-methyltransferase / precorrin-2 dehydrogenase / sirohydrochlorin ferrochelatase: cobA.
  3-Phospho-D-glycerate <=> 3-Phosphonooxypyruvate. 3-Phospho-D-glycerate + NAD+ <=> 3-Phosphonooxypyruvate + NADH + H+ (R01513, EC 1.1.1.95). Catalysed by D-3-phosphoglycerate dehydrogenase / 2-oxoglutarate reductase: HC231_00140, serA (HC231_03135).
  Glycerone phosphate <=> Methylglyoxal. Glycerone phosphate <=> Methylglyoxal + Orthophosphate (R01016, EC 4.2.3.3). Catalysed by methylglyoxal synthase: HC231_13725.
  D-Ribose 5-phosphate <=> 5-Phospho-alpha-D-ribose 1-diphosphate. ATP + D-Ribose 5-phosphate <=> AMP + 5-Phospho-alpha-D-ribose 1-diphosphate (R01049, EC 2.7.6.1). Catalysed by ribose-phosphate pyrophosphokinase: prs (HC231_11170).
  D-Lysine <=> 6-Amino-2-oxohexanoate. D-Lysine + 2-Oxo acid <=> 6-Amino-2-oxohexanoate + D-Amino acid (R02851, EC 2.6.1.21). Catalysed by D-alanine transaminase: HC231_06815.
  Delta1-Piperideine-2-carboxylate <=> L-Pipecolate. L-Pipecolate + NAD+ <=> Delta1-Piperideine-2-carboxylate + NADH + H+ (R02201, EC 1.5.1.1). Catalysed by 1-piperideine-2-carboxylate/1-pyrroline-2-carboxylate reductase [NAD(P)H]: HC231_23665.
  L-Serine <=> O-Acetyl-L-serine. L-Serine + Acetyl-CoA <=> O-Acetyl-L-serine + CoA (R00586, EC 2.3.1.30). Catalysed by serine O-acetyltransferase: cysE (HC231_00980).
  Hydrogen sulfide + O-Acetyl-L-serine <=> Acetate + L-Cysteine. O-Acetyl-L-serine + Hydrogen sulfide <=> L-Cysteine + Acetate (R00897, EC 2.5.1.47). Catalysed by cysteine synthase: cysK (HC231_18995).
  L-Serine <=> 5,10-Methylenetetrahydromethanopterin. L-Serine + 5,6,7,8-Tetrahydromethanopterin <=> 5,10-Methylenetetrahydromethanopterin + Glycine + H2O (R09099, EC 2.1.2.1). Catalysed by glycine hydroxymethyltransferase: HC231_05920, HC231_06890, HC231_15800.
  2-Phospho-D-glycerate <=> 3-Phospho-D-glycerate (R01518, EC 5.4.2.11). Catalysed by 2,3-bisphosphoglycerate-dependent phosphoglycerate mutase: gpmA (HC231_16405); 2,3-bisphosphoglycerate-dependent phosphoglycerate mutase: gpmB (HC231_03165).
  alpha-D-Glucose 6-phosphate <=> beta-D-Fructose 6-phosphate (R02740, EC 5.3.1.9). Catalysed by glucose-6-phosphate isomerase: pgi; glucose-6-phosphate isomerase, archaeal: HC231_15495, HC231_15500.
  4-Hydroxybenzoate <=> Phenol. 4-Hydroxybenzoate <=> Phenol + CO2 (R01238, EC 4.1.1.61). Catalysed by vanillate/4-hydroxybenzoate decarboxylase subunit C: HC231_12405; flavin prenyltransferase: HC231_07120, HC231_12250, HC231_12400; vanillate/4-hydroxybenzoate decarboxylase subunit D: HC231_12410.
  Formate <=> CO2. Formate + NAD+ <=> H+ + CO2 + NADH (R00519, EC 1.17.1.9). Catalysed by formate dehydrogenase major subunit: fdnG (HC231_07400); formate dehydrogenase iron-sulfur subunit: fdxH (HC231_07405); formate dehydrogenase subunit gamma: fdoI (HC231_07410).
  S-(Hydroxymethyl)glutathione <=> S-Formylglutathione. S-(Hydroxymethyl)glutathione + NAD+ <=> S-Formylglutathione + NADH + H+ (R06983, EC 1.1.1.284). Catalysed by S-(hydroxymethyl)glutathione dehydrogenase / alcohol dehydrogenase: HC231_08925.
  S-Formylglutathione <=> Formate. S-Formylglutathione + H2O <=> Formate + Glutathione (R00527, EC 3.1.2.12). Catalysed by S-formylglutathione hydrolase: fghA (HC231_08920).
  D-Gluconic acid <=> 6-Phospho-D-gluconate. ATP + D-Gluconic acid <=> ADP + 6-Phospho-D-gluconate (R01737, EC 2.7.1.12). Catalysed by gluconokinase: HC231_01540, HC231_06590.
  D-Gluconic acid <=> 2-Keto-D-gluconic acid. D-Gluconic acid + NADP+ <=> 2-Keto-D-gluconic acid + NADPH + H+ (R01739, EC 1.1.1.215). Catalysed by glyoxylate/hydroxypyruvate/2-ketogluconate reductase: ghrB.
  2-Dehydro-3-deoxy-D-gluconate <=> (4S)-4,6-Dihydroxy-2,5-dioxohexanoate. 2-Dehydro-3-deoxy-D-gluconate + NAD+ <=> (4S)-4,6-Dihydroxy-2,5-dioxohexanoate + NADH + H+ (R01542, EC 1.1.1.127). Catalysed by 2-dehydro-3-deoxy-D-gluconate 5-dehydrogenase: kduD (HC231_10290).
  L-Aspartate 4-semialdehyde <=> (2S,4S)-4-Hydroxy-2,3,4,5-tetrahydrodipicolinate. L-Aspartate 4-semialdehyde + Pyruvate <=> (2S,4S)-4-Hydroxy-2,3,4,5-tetrahydrodipicolinate + H2O (R10147, EC 4.3.3.7). Catalysed by 4-hydroxy-tetrahydrodipicolinate synthase: HC231_00080, HC231_12605, HC231_12690, HC231_15505, dapA (HC231_16930).
  3-Hydroxypimeloyl-CoA <=> 3-Oxopimeloyl-CoA. 3-Hydroxypimeloyl-CoA + NAD+ <=> 3-Oxopimeloyl-CoA + NADH + H+ (R05305, EC 1.1.1.35). Catalysed by 3-hydroxyacyl-CoA dehydrogenase / enoyl-CoA hydratase / 3-hydroxybutyryl-CoA epimerase: fadJ.
  3-Oxopimeloyl-CoA <=> Glutaryl-CoA. 3-Oxopimeloyl-CoA + CoA <=> Glutaryl-CoA + Acetyl-CoA (R05586, EC 2.3.1.16). Catalysed by acetyl-CoA acyltransferase: fadA, fadI.
  (S)-Allantoin <=> Allantoate. (S)-Allantoin + H2O <=> Allantoate (R02425, EC 3.5.2.5). Catalysed by allantoinase: pyrC (HC231_12325).
  Urea <=> HCO3- + Ammonia. Urea + 2 H2O <=> HCO3- + 2 Ammonia (R13420, EC 3.5.1.5). Catalysed by urease subunit alpha: ureC (HC231_01650); urease subunit beta: HC231_01655; urease subunit gamma: ureA (HC231_01660).
  Ammonia <=> L-Glutamine. ATP + L-Glutamate + Ammonia <=> ADP + Orthophosphate + L-Glutamine (R00253, EC 6.3.1.2). Catalysed by glutamine synthetase: glnA (HC231_23250).
  Urate <=> 5-Hydroxyisourate. Urate + NADH + H+ + Oxygen <=> 5-Hydroxyisourate + NAD+ + H2O (R09514, EC 1.14.13.113). Catalysed by FAD-dependent urate hydroxylase: HC231_12765.
  Acrylic acid <=> Acrylamide. Acrylic acid + Ammonia <=> Acrylamide + H2O (R05551, EC 3.5.1.4). Catalysed by amidase: HC231_00505, HC231_04310, HC231_14885.
  Acrylic acid <=> Propanoate (R13556, EC 1.3.-.-). Catalysed by acrylate reductase flavoprotein subunit: HC231_22845.
  3'-Phosphoadenylyl sulfate <=> Adenylyl sulfate. 3'-Phosphoadenylyl sulfate + H2O <=> Adenylyl sulfate + Orthophosphate (R00508, EC 3.1.3.7). Catalysed by 3'(2'), 5'-bisphosphate nucleotidase: cysQ (HC231_04350).
  O-Succinyl-L-homoserine + Hydrogen sulfide <=> L-Homocysteine + Succinate (R01288, EC 2.5.1.48). Catalysed by cystathionine gamma-synthase: metB (HC231_22535).
  Nitrogen <=> Ammonia. 16 ATP + Nitrogen + 8 Reduced ferredoxin + 8 H+ + 16 H2O <=> 16 Orthophosphate + 16 ADP + 8 Oxidized ferredoxin + 2 Ammonia + Hydrogen (R05185, EC 1.18.6.1). Catalysed by nitrogenase delta subunit: anfG; nitrogenase molybdenum-iron protein alpha chain: anfD, HC231_20875; nitrogenase iron protein NifH: HC231_04170, nifH; nitrogenase molybdenum-iron protein beta chain: anfK, nifK, HC231_20880.
  Thiosulfate <=> Sulfite. Thiosulfate + Cyanide ion <=> Sulfite + Thiocyanate (R01931, EC 2.8.1.1). Catalysed by thiosulfate/3-mercaptopyruvate sulfurtransferase: sseA (HC231_06020), HC231_14740; thiosulfate sulfurtransferase: glpE (HC231_01765).
  Thiosulfate <=> Tetrathionate. Tetrathionate + 2 e- <=> 2 Thiosulfate (R10150). Catalysed by tetrathionate reductase subunit B: HC231_15535.
  D-Glucose 1-phosphate <=> UDP-glucose. UTP + D-Glucose 1-phosphate <=> Diphosphate + UDP-glucose (R00289, EC 2.7.7.9). Catalysed by UTP--glucose-1-phosphate uridylyltransferase: galU (HC231_10670), HC231_16155.
  UDP-glucose <=> UDP-glucuronate. UDP-glucose + H2O + 2 NAD+ <=> UDP-glucuronate + 2 NADH + 2 H+ (R00286, EC 1.1.1.22). Catalysed by UDPglucose 6-dehydrogenase: HC231_16180, HC231_18640.
  O-Phospho-L-serine <=> L-Serine. O-Phospho-L-serine + H2O <=> L-Serine + Orthophosphate (R00582, EC 3.1.3.3). Catalysed by phosphoserine phosphatase: serB (HC231_21080).
  (R)-Lactate <=> Pyruvate. (R)-Lactate + NAD+ <=> Pyruvate + NADH + H+ (R00704, EC 1.1.1.28). Catalysed by D-lactate dehydrogenase (quinone): dld (HC231_11360); D-lactate dehydrogenase: HC231_11660.
  Ethanol <=> Acetaldehyde. Ethanol + NADP+ <=> Acetaldehyde + NADPH + H+ (R00746, EC 1.1.1.2). Catalysed by alcohol dehydrogenase (NADP+): HC231_16070.
  Ethanol <=> Acetaldehyde. Ethanol + NAD+ <=> Acetaldehyde + NADH + H+ (R00754, EC 1.1.1.1). Catalysed by alcohol dehydrogenase: fucO (HC231_02475); S-(hydroxymethyl)glutathione dehydrogenase / alcohol dehydrogenase: HC231_08925; acetaldehyde dehydrogenase / alcohol dehydrogenase: adhE.
  D-Fructose 1-phosphate <=> Glycerone phosphate. D-Fructose 1-phosphate <=> Glycerone phosphate + D-Glyceraldehyde (R02568, EC 4.1.2.13). Catalysed by fructose-bisphosphate aldolase, class II: fbaA; fructose-bisphosphate aldolase, class I: fbaB.
  D-Glucose 1-phosphate <=> alpha-D-Glucose. D-Glucose 1-phosphate + H2O <=> alpha-D-Glucose + Orthophosphate (R00947, EC 3.1.3.10). Catalysed by glucose-1-phosphatase: yihX (HC231_23240).
  alpha-D-Glucose <=> beta-D-Glucose (R01602, EC 5.1.3.3). Catalysed by aldose 1-epimerase: galM (HC231_16375).
  beta-D-Glucose <=> beta-D-Glucose 6-phosphate. ATP + beta-D-Glucose <=> ADP + beta-D-Glucose 6-phosphate (R01600, EC 2.7.1.2). Catalysed by glucokinase: glk (HC231_00195).
  alpha-D-Glucose <=> alpha-D-Glucose 6-phosphate. ATP + alpha-D-Glucose <=> ADP + alpha-D-Glucose 6-phosphate (R01786, EC 2.7.1.2). Catalysed by glucokinase: glk.
  D-Glucose 1-phosphate <=> alpha-D-Glucose 6-phosphate (R00959, EC 5.4.2.2). Catalysed by phosphoglucomutase: pgm (HC231_16635).
  Butanal <=> Butanoyl-CoA. Butanal + CoA + NAD+ <=> Butanoyl-CoA + NADH + H+ (R01172, EC 1.2.1.10). Catalysed by acetaldehyde dehydrogenase / alcohol dehydrogenase: adhE.
  Butanoyl-CoA <=> Crotonoyl-CoA. Butanoyl-CoA + FAD <=> FADH2 + Crotonoyl-CoA (R01175, EC 1.3.8.1). Catalysed by butyryl-CoA dehydrogenase: HC231_14545.
  myo-Inositol <=> 2,4,6/3,5-Pentahydroxycyclohexanone. myo-Inositol + NAD+ <=> 2,4,6/3,5-Pentahydroxycyclohexanone + NADH + H+ (R01183, EC 1.1.1.18). Catalysed by myo-inositol 2-dehydrogenase / D-chiro-inositol 1-dehydrogenase: iolG (HC231_07640), HC231_14600, iolG (HC231_14640), HC231_14650.
  2,4,6/3,5-Pentahydroxycyclohexanone <=> 3D-3,5/4-Trihydroxycyclohexane-1,2-dione. 2,4,6/3,5-Pentahydroxycyclohexanone <=> 3D-3,5/4-Trihydroxycyclohexane-1,2-dione + H2O (R02782, EC 4.2.1.44). Catalysed by inosose dehydratase: iolE (HC231_07605), HC231_14605, HC231_14615.
  3D-3,5/4-Trihydroxycyclohexane-1,2-dione <=> 5-Deoxy-D-glucuronate. 3D-3,5/4-Trihydroxycyclohexane-1,2-dione + H2O <=> 5-Deoxy-D-glucuronate (R08603, EC 3.7.1.22). Catalysed by 3D-(3,5/4)-trihydroxycyclohexane-1,2-dione acylhydrolase (decyclizing): iolD (HC231_07615), iolD (HC231_14625).
  5-Deoxy-D-glucuronate <=> 2-Deoxy-5-keto-D-gluconic acid (R08503, EC 5.3.1.30). Catalysed by 5-deoxy-glucuronate isomerase: iolB (HC231_07625), HC231_14585.
  2-Deoxy-5-keto-D-gluconic acid <=> 2-Deoxy-5-keto-D-gluconic acid 6-phosphate. 2-Deoxy-5-keto-D-gluconic acid + ATP <=> 2-Deoxy-5-keto-D-gluconic acid 6-phosphate + ADP (R05661, EC 2.7.1.92). Catalysed by 5-dehydro-2-deoxygluconokinase: iolC (HC231_07635).
  Benzoyl phosphate <=> Benzoate. Benzoyl phosphate + H2O <=> Benzoate + Orthophosphate (R01421, EC 3.6.1.7). Catalysed by acylphosphatase: yccX (HC231_13705).
  D-Glucuronate <=> D-Fructuronate (R01482, EC 5.3.1.12). Catalysed by glucuronate isomerase: uxaC.
  Pyridoxamine <=> Pyridoxal. Pyridoxamine + H2O + Oxygen <=> Pyridoxal + Ammonia + Hydrogen peroxide (R01710, EC 1.4.3.5). Catalysed by pyridoxamine 5'-phosphate oxidase: pdxH (HC231_12115).
  Pyridoxine <=> Pyridoxal. Pyridoxine + Oxygen <=> Pyridoxal + Hydrogen peroxide (R01711, EC 1.4.3.5). Catalysed by pyridoxamine 5'-phosphate oxidase: pdxH.
  O-Phospho-L-homoserine <=> L-Threonine. O-Phospho-L-homoserine + H2O <=> L-Threonine + Orthophosphate (R01466, EC 4.2.3.1). Catalysed by threonine synthase: thrC (HC231_03205).
  L-Homoserine <=> L-Aspartate 4-semialdehyde. L-Homoserine + NAD+ <=> L-Aspartate 4-semialdehyde + NADH + H+ (R01773, EC 1.1.1.3). Catalysed by bifunctional aspartokinase / homoserine dehydrogenase 1: thrA; bifunctional aspartokinase / homoserine dehydrogenase 2: HC231_22530.
  L-Homoserine <=> L-Aspartate 4-semialdehyde. L-Homoserine + NADP+ <=> L-Aspartate 4-semialdehyde + NADPH + H+ (R01775, EC 1.1.1.3). Catalysed by bifunctional aspartokinase / homoserine dehydrogenase 1: thrA; bifunctional aspartokinase / homoserine dehydrogenase 2: HC231_22530.
  L-Homoserine <=> O-Succinyl-L-homoserine. Succinyl-CoA + L-Homoserine <=> CoA + O-Succinyl-L-homoserine (R01777, EC 2.3.1.46). Catalysed by homoserine O-acetyltransferase/O-succinyltransferase: metX (HC231_09785), HC231_21265; homoserine O-succinyltransferase/O-acetyltransferase: metA (HC231_02445).
  Pectate <=> 4-(4-Deoxy-alpha-D-gluc-4-enuronosyl)-D-galacturonate. Pectate <=> 4-(4-Deoxy-alpha-D-gluc-4-enuronosyl)-D-galacturonate + Pectate (R02361, EC 4.2.2.9). Catalysed by pectate disaccharide-lyase: HC231_10285.
  4-(4-Deoxy-alpha-D-gluc-4-enuronosyl)-D-galacturonate <=> 5-Dehydro-4-deoxy-D-glucuronate. 4-(4-Deoxy-alpha-D-gluc-4-enuronosyl)-D-galacturonate <=> 2 5-Dehydro-4-deoxy-D-glucuronate (R04382, EC 4.2.2.6). Catalysed by oligogalacturonide lyase: HC231_10155, HC231_19595.
  L-Rhamnose <=> L-Rhamnulose (R02437, EC 5.3.1.14). Catalysed by L-rhamnose isomerase: HC231_02485.
  L-Rhamnulose <=> L-Rhamnulose 1-phosphate. ATP + L-Rhamnulose <=> ADP + L-Rhamnulose 1-phosphate (R03014, EC 2.7.1.5). Catalysed by rhamnulokinase: rhaB (HC231_02490).
  L-Rhamnulose 1-phosphate <=> (S)-Lactaldehyde + Glycerone phosphate. L-Rhamnulose 1-phosphate <=> Glycerone phosphate + (S)-Lactaldehyde (R02263, EC 4.1.2.19). Catalysed by rhamnulose-1-phosphate aldolase: rhaD (HC231_02480).
  L-Rhamnonate <=> 2-Dehydro-3-deoxy-L-rhamnonate. L-Rhamnonate <=> 2-Dehydro-3-deoxy-L-rhamnonate + H2O (R03774, EC 4.2.1.90). Catalysed by L-rhamnonate dehydratase: rhmD (HC231_20915).
  2-Dehydro-3-deoxy-L-rhamnonate <=> (S)-Lactaldehyde. 2-Dehydro-3-deoxy-L-rhamnonate <=> (S)-Lactaldehyde + Pyruvate (R02261, EC 4.1.2.53). Catalysed by 2-dehydro-3-deoxy-L-rhamnonate aldolase: yfaU (HC231_20920).
  D-Mannonate <=> D-Fructuronate. D-Mannonate + NAD+ <=> D-Fructuronate + NADH + H+ (R02454, EC 1.1.1.57). Catalysed by fructuronate reductase: HC231_17685, HC231_18870.
  N-Succinyl-LL-2,6-diaminoheptanedioate <=> LL-2,6-Diaminoheptanedioate. N-Succinyl-LL-2,6-diaminoheptanedioate + H2O <=> Succinate + LL-2,6-Diaminoheptanedioate (R02734, EC 3.5.1.18). Catalysed by succinyl-diaminopimelate desuccinylase: dapE (HC231_16880), HC231_18935.
  LL-2,6-Diaminoheptanedioate <=> meso-2,6-Diaminoheptanedioate (R02735, EC 5.1.1.7). Catalysed by diaminopimelate epimerase: dapF (HC231_01450).
  meso-2,6-Diaminoheptanedioate <=> L-Lysine. meso-2,6-Diaminoheptanedioate <=> L-Lysine + CO2 (R00451, EC 4.1.1.20). Catalysed by diaminopimelate decarboxylase: lysA (HC231_04005).
  Oxamate + Carbamoyl phosphate <=> Oxalureate. Carbamoyl phosphate + Oxamate <=> Orthophosphate + Oxalureate (R02937, EC 2.1.3.5). Catalysed by oxamate carbamoyltransferase: HC231_04790.
  L-Fuculose 1-phosphate <=> (S)-Lactaldehyde + Glycerone phosphate. L-Fuculose 1-phosphate <=> Glycerone phosphate + (S)-Lactaldehyde (R02262, EC 4.1.2.17). Catalysed by L-fuculose-phosphate aldolase: HC231_15310.
  D-Fructose <=> D-Fructose 1-phosphate. Protein N(pi)-phospho-L-histidine + D-Fructose <=> Protein histidine + D-Fructose 1-phosphate (R03232, EC 2.7.1.202). Catalysed by fructose PTS system EIIBC or EIIC component: fruA (HC231_08870).
  2-Carboxy-2,5-dihydro-5-oxofuran-2-acetate <=> 3-Carboxy-cis,cis-muconate (R03307, EC 5.5.1.2). Catalysed by 3-carboxy-cis,cis-muconate cycloisomerase: HC231_00640.
  7-Methyl-3-oxo-6-octenoyl-CoA <=> 5-Methylhex-4-enoyl-CoA + Acetyl-CoA. 7-Methyl-3-oxo-6-octenoyl-CoA + CoA <=> 5-Methylhex-4-enoyl-CoA + Acetyl-CoA (R08091, EC 2.3.1.16). Catalysed by acetyl-CoA acyltransferase: fadA, fadI.
  (2E)-5-Methylhexa-2,4-dienoyl-CoA <=> 3-Hydroxy-5-methylhex-4-enoyl-CoA. (2E)-5-Methylhexa-2,4-dienoyl-CoA + H2O <=> 3-Hydroxy-5-methylhex-4-enoyl-CoA (R08093, EC 4.2.1.17). Catalysed by 3-hydroxyacyl-CoA dehydrogenase / enoyl-CoA hydratase / 3-hydroxybutyryl-CoA epimerase: fadJ.
  3-Hydroxy-5-methylhex-4-enoyl-CoA <=> 5-Methyl-3-oxo-4-hexenoyl-CoA. 3-Hydroxy-5-methylhex-4-enoyl-CoA + NAD+ <=> 5-Methyl-3-oxo-4-hexenoyl-CoA + NADH + H+ (R08094, EC 1.1.1.35). Catalysed by 3-hydroxyacyl-CoA dehydrogenase / enoyl-CoA hydratase / 3-hydroxybutyryl-CoA epimerase: fadJ.
  5-Methyl-3-oxo-4-hexenoyl-CoA <=> 3-Methylcrotonyl-CoA. 5-Methyl-3-oxo-4-hexenoyl-CoA + CoA <=> 3-Methylcrotonyl-CoA + Acetyl-CoA (R08095, EC 2.3.1.16). Catalysed by acetyl-CoA acyltransferase: fadA, fadI.
  4-Hydroxyphenylglyoxylate <=> 4-Hydroxybenzaldehyde. 4-Hydroxyphenylglyoxylate <=> 4-Hydroxybenzaldehyde + CO2 (R02672, EC 4.1.1.7). Catalysed by benzoylformate decarboxylase: HC231_08740.
  O-Phospho-L-serine <=> 3-Phosphonooxypyruvate. O-Phospho-L-serine + 2-Oxoglutarate <=> 3-Phosphonooxypyruvate + L-Glutamate (R04173, EC 2.6.1.52). Catalysed by phosphoserine aminotransferase: serC (HC231_09215).
  2,3,4,5-Tetrahydrodipicolinate <=> (2S,4S)-4-Hydroxy-2,3,4,5-tetrahydrodipicolinate. 2,3,4,5-Tetrahydrodipicolinate + NAD+ + H2O <=> (2S,4S)-4-Hydroxy-2,3,4,5-tetrahydrodipicolinate + NADH + H+ (R04198, EC 1.17.1.8). Catalysed by 4-hydroxy-tetrahydrodipicolinate reductase: dapB (HC231_03280).
  2,3,4,5-Tetrahydrodipicolinate <=> (2S,4S)-4-Hydroxy-2,3,4,5-tetrahydrodipicolinate. 2,3,4,5-Tetrahydrodipicolinate + NADP+ + H2O <=> (2S,4S)-4-Hydroxy-2,3,4,5-tetrahydrodipicolinate + NADPH + H+ (R04199, EC 1.17.1.8). Catalysed by 4-hydroxy-tetrahydrodipicolinate reductase: dapB.
  Protoanemonin <=> cis-Acetylacrylate. Protoanemonin + H2O <=> cis-Acetylacrylate (R05510, EC 3.1.1.45). Catalysed by carboxymethylenebutenolidase: HC231_01005, HC231_19805.
  2,3,4,5-Tetrahydrodipicolinate <=> N-Succinyl-2-L-amino-6-oxoheptanedioate. Succinyl-CoA + 2,3,4,5-Tetrahydrodipicolinate + H2O <=> CoA + N-Succinyl-2-L-amino-6-oxoheptanedioate (R04365, EC 2.3.1.117). Catalysed by 2,3,4,5-tetrahydropyridine-2,6-dicarboxylate N-succinyltransferase: dapD (HC231_17930).
  N-Succinyl-LL-2,6-diaminoheptanedioate <=> N-Succinyl-2-L-amino-6-oxoheptanedioate. N-Succinyl-LL-2,6-diaminoheptanedioate + 2-Oxoglutarate <=> N-Succinyl-2-L-amino-6-oxoheptanedioate + L-Glutamate (R04475, EC 2.6.1.17). Catalysed by acetylornithine/N-succinyldiaminopimelate aminotransferase: HC231_22260.
  cis-4-Carboxymethylenebut-2-en-4-olide <=> 2-Maleylacetate. cis-4-Carboxymethylenebut-2-en-4-olide + H2O <=> 2-Maleylacetate (R03893, EC 3.1.1.45). Catalysed by carboxymethylenebutenolidase: HC231_01005, HC231_19805.
  trans-3-Chloro-2-propene-1-ol <=> trans-3-Chloroallyl aldehyde. trans-3-Chloro-2-propene-1-ol + NAD+ <=> trans-3-Chloroallyl aldehyde + NADH + H+ (R05233, EC 1.1.1.1). Catalysed by alcohol dehydrogenase: fucO; S-(hydroxymethyl)glutathione dehydrogenase / alcohol dehydrogenase: HC231_08925; acetaldehyde dehydrogenase / alcohol dehydrogenase: adhE.
  cis-3-Chloro-2-propene-1-ol <=> cis-3-Chloroallyl aldehyde. cis-3-Chloro-2-propene-1-ol + NAD+ <=> cis-3-Chloroallyl aldehyde + NADH + H+ (R05234, EC 1.1.1.1). Catalysed by alcohol dehydrogenase: fucO; S-(hydroxymethyl)glutathione dehydrogenase / alcohol dehydrogenase: HC231_08925; acetaldehyde dehydrogenase / alcohol dehydrogenase: adhE.
  4-Hydroxyphthalate <=> 3-Hydroxybenzoate. 4-Hydroxyphthalate <=> 3-Hydroxybenzoate + CO2 (R05375, EC 4.1.1.55). Catalysed by 4,5-dihydroxyphthalate decarboxylase: HC231_19335.
  Benzoylacetyl-CoA <=> Benzoyl-CoA. Benzoylacetyl-CoA + CoA <=> Benzoyl-CoA + Acetyl-CoA (R05506, EC 2.3.1.16). Catalysed by acetyl-CoA acyltransferase: fadA, fadI.
  cis-2-Chloro-4-carboxymethylenebut-2-en-1,4-olide <=> 2-Chloromaleylacetate. cis-2-Chloro-4-carboxymethylenebut-2-en-1,4-olide + H2O <=> 2-Chloromaleylacetate (R05511, EC 3.1.1.45). Catalysed by carboxymethylenebutenolidase: HC231_01005, HC231_19805.
  trans-4-Carboxymethylenebut-2-en-4-olide <=> 2-Maleylacetate. trans-4-Carboxymethylenebut-2-en-4-olide + H2O <=> 2-Maleylacetate (R06838, EC 3.1.1.45). Catalysed by carboxymethylenebutenolidase: HC231_01005, HC231_19805.
  D-Mannonate <=> 2-Dehydro-3-deoxy-D-gluconate. D-Mannonate <=> 2-Dehydro-3-deoxy-D-gluconate + H2O (R05606, EC 4.2.1.8). Catalysed by mannonate dehydratase: uxuA (HC231_17680); mannonate dehydratase: HC231_18885.
  2,5-Dichloro-carboxymethylenebut-2-en-4-olide <=> 2,5-Dichloro-4-oxohex-2-enedioate. 2,5-Dichloro-carboxymethylenebut-2-en-4-olide + H2O <=> 2,5-Dichloro-4-oxohex-2-enedioate (R06835, EC 3.1.1.45). Catalysed by carboxymethylenebutenolidase: HC231_01005, HC231_19805.
  1-Hydroxymethylnaphthalene <=> 1-Naphthaldehyde. 1-Hydroxymethylnaphthalene + NAD+ <=> 1-Naphthaldehyde + NADH + H+ (R06917, EC 1.1.1.1). Catalysed by alcohol dehydrogenase: fucO; S-(hydroxymethyl)glutathione dehydrogenase / alcohol dehydrogenase: HC231_08925; acetaldehyde dehydrogenase / alcohol dehydrogenase: adhE.
  (2-Naphthyl)methanol <=> 2-Naphthaldehyde. (2-Naphthyl)methanol + NAD+ <=> 2-Naphthaldehyde + NADH + H+ (R06927, EC 1.1.1.1). Catalysed by alcohol dehydrogenase: fucO; S-(hydroxymethyl)glutathione dehydrogenase / alcohol dehydrogenase: HC231_08925; acetaldehyde dehydrogenase / alcohol dehydrogenase: adhE.
  2-Phenylacetamide <=> Phenylacetic acid. 2-Phenylacetamide + H2O <=> Phenylacetic acid + Ammonia (R02540, EC 3.5.1.4). Catalysed by amidase: HC231_00505, HC231_04310, HC231_14885.
  Phenylacetonitrile <=> Phenylacetic acid. Phenylacetonitrile + 2 H2O <=> Phenylacetic acid + Ammonia (R07855, EC 3.5.5.1). Catalysed by nitrilase: HC231_07475, HC231_07710.
  alpha-Oxo-benzeneacetic acid <=> Benzaldehyde. alpha-Oxo-benzeneacetic acid <=> Benzaldehyde + CO2 (R01764, EC 4.1.1.7). Catalysed by benzoylformate decarboxylase: HC231_08740.
  3-Hydroxy-5-oxohexanoate <=> 3-Hydroxy-5-oxohexanoyl-CoA. 3-Hydroxy-5-oxohexanoate + Acetyl-CoA <=> 3-Hydroxy-5-oxohexanoyl-CoA + Acetate (R07832, EC 2.8.3.8). Catalysed by acetate CoA/acetoacetate CoA-transferase alpha subunit: HC231_14825; acetate CoA-transferase: HC231_04880.
  Benzonitrile <=> Benzoate. Benzonitrile + 2 H2O <=> Benzoate + Ammonia (R05591, EC 3.5.5.1). Catalysed by nitrilase: HC231_07475, HC231_07710.
  Benzamide <=> Benzoate. Benzamide + H2O <=> Benzoate + Ammonia (R05590, EC 3.5.1.4). Catalysed by amidase: HC231_00505, HC231_04310, HC231_14885.
  Trinitrotoluene <=> 4-Hydroxylamino-2,6-dinitrotoluene. Trinitrotoluene + 2 NADPH + 2 H+ <=> 4-Hydroxylamino-2,6-dinitrotoluene + 2 NADP+ + H2O (R08014, EC 1.-.-.-). Catalysed by nitroreductase: nfsA (HC231_09035).
  2,4-Diamino-6-nitrotoluene <=> 2,4-Diamino-6-hydroxylaminotoluene (R08034, EC 1.12.99.6, 1.2.7.1). Catalysed by pyruvate ferredoxin oxidoreductase alpha subunit: porA; pyruvate ferredoxin oxidoreductase beta subunit: HC231_15815; pyruvate ferredoxin oxidoreductase delta subunit: HC231_15825; pyruvate ferredoxin oxidoreductase gamma subunit: HC231_15830; hydrogenase large subunit: hybC (HC231_07325); hydrogenase small subunit: hybO (HC231_07310).
  Trinitrotoluene <=> 4-Hydroxylamino-2,6-dinitrotoluene. Trinitrotoluene + 2 NADH + 2 H+ <=> 4-Hydroxylamino-2,6-dinitrotoluene + 2 NAD+ + H2O (R08017, EC 1.-.-.-). Catalysed by nitroreductase: nfsA.
  Trinitrotoluene <=> 2-Hydroxylamino-4,6-dinitrotoluene. Trinitrotoluene + 2 NADH + 2 H+ <=> 2-Hydroxylamino-4,6-dinitrotoluene + 2 NAD+ + H2O (R08042, EC 1.-.-.-). Catalysed by nitroreductase: nfsA.
  5-Fluoromuconolactone <=> 2-Maleylacetate. 5-Fluoromuconolactone + H2O <=> 2-Maleylacetate + Hydrofluoric acid (R08120, EC 3.1.1.45). Catalysed by carboxymethylenebutenolidase: HC231_01005, HC231_19805.
  4-Fluoromuconolactone <=> 2-Maleylacetate. 4-Fluoromuconolactone + H2O <=> 2-Maleylacetate + Hydrofluoric acid (R08121, EC 3.1.1.45). Catalysed by carboxymethylenebutenolidase: HC231_01005, HC231_19805.
  2,3,5-Trichlorodienelactone <=> 2,3,5-Trichloromaleylacetate. 2,3,5-Trichlorodienelactone + H2O <=> 2,3,5-Trichloromaleylacetate (R09136, EC 3.1.1.45). Catalysed by carboxymethylenebutenolidase: HC231_01005, HC231_19805.
  3-Chloro-2-methyldienelactone <=> 3-Chloro-2-methylmaleylacetate. 3-Chloro-2-methyldienelactone + H2O <=> 3-Chloro-2-methylmaleylacetate (R09220, EC 3.1.1.45). Catalysed by carboxymethylenebutenolidase: HC231_01005, HC231_19805.
  2-Chloro-5-methyl-cis-dienelactone <=> 2-Chloro-5-methylmaleylacetate. 2-Chloro-5-methyl-cis-dienelactone + H2O <=> 2-Chloro-5-methylmaleylacetate (R09222, EC 3.1.1.45). Catalysed by carboxymethylenebutenolidase: HC231_01005, HC231_19805.
  1,2,3-Trihydroxybenzene <=> Phloroglucinol (R04297, EC 5.4.4.9). Catalysed by pyrogallol-phloroglucinol isomerase small subunit: HC231_15535.
  1D-chiro-Inositol <=> 1-Keto-D-chiro-inositol. 1D-chiro-Inositol + NAD+ <=> 1-Keto-D-chiro-inositol + NADH + H+ (R09951, EC 1.1.1.369). Catalysed by myo-inositol 2-dehydrogenase / D-chiro-inositol 1-dehydrogenase: iolG, HC231_14600, HC231_14650.
  1-Keto-D-chiro-inositol <=> 2,4,6/3,5-Pentahydroxycyclohexanone (R09952, EC 5.3.99.11). Catalysed by 2-keto-myo-inositol isomerase: HC231_14575.
  Methanesulfonic acid <=> Sulfite. Methanesulfonic acid + Reduced FMN + Oxygen <=> FMN + Sulfite + H2O + Formaldehyde (R10206, EC 1.14.14.34, 1.14.14.5). Catalysed by FMN reductase: ssuE (HC231_12815); alkanesulfonate monooxygenase: ssuD (HC231_00110).
  2-Amino-2-deoxy-D-gluconate <=> D-Glucosaminate-6-phosphate. 2-Amino-2-deoxy-D-gluconate + Protein N(pi)-phospho-L-histidine <=> D-Glucosaminate-6-phosphate + Protein histidine (R10407, EC 2.7.1.203). Catalysed by D-glucosaminate PTS system EIID component: HC231_15490.
  Oxamate <=> Ammonia + Oxalate. Oxamate + H2O <=> Oxalate + Ammonia (R11617, EC 3.5.1.126). Catalysed by oxamate amidohydrolase: HC231_04800.
  3,24-Dioxocholest-4-en-26-oyl-CoA <=> 3-Oxochol-4-en-24-oyl-CoA. 3,24-Dioxocholest-4-en-26-oyl-CoA + CoA <=> 3-Oxochol-4-en-24-oyl-CoA + Propanoyl-CoA (R13467, EC 2.3.1.16). Catalysed by acetyl-CoA acyltransferase: fadA, fadI.
  3,22-Dioxochol-4-en-24-oyl-CoA <=> 3-Oxopregnene-20-carboxyl-CoA. 3,22-Dioxochol-4-en-24-oyl-CoA + CoA <=> 3-Oxopregnene-20-carboxyl-CoA + Acetyl-CoA (R13471, EC 2.3.1.16). Catalysed by acetyl-CoA acyltransferase: fadA, fadI.
  3-[(3aS,4S,5R,7aS)-5-Hydroxy-7a-methyl-1-oxooctahydro-1H-inden-4-yl]-3-oxopropanoyl-CoA <=> (3aS,4S,5R,7aS)-5-Hydroxy-7a-methyl-1-oxooctahydro-1H-indene-4-carboxyl-CoA + Acetyl-CoA. 3-[(3aS,4S,5R,7aS)-5-Hydroxy-7a-methyl-1-oxooctahydro-1H-inden-4-yl]-3-oxopropanoyl-CoA + CoA <=> (3aS,4S,5R,7aS)-5-Hydroxy-7a-methyl-1-oxooctahydro-1H-indene-4-carboxyl-CoA + Acetyl-CoA (R13479, EC 2.3.1.16). Catalysed by acetyl-CoA acyltransferase: fadA, fadI.
  9-Carboxy-6-methyl-3,7-dioxononanoyl-CoA <=> 7-Carboxy-4-methyl-5-oxoheptanoyl-CoA. 9-Carboxy-6-methyl-3,7-dioxononanoyl-CoA + CoA <=> 7-Carboxy-4-methyl-5-oxoheptanoyl-CoA + Acetyl-CoA (R13483, EC 2.3.1.16). Catalysed by acetyl-CoA acyltransferase: fadA, fadI.
  Guanidine <=> Carboxyguanidine. ATP + Guanidine + HCO3- <=> ADP + Orthophosphate + Carboxyguanidine (R13626, EC 6.3.4.26). Catalysed by urea/guanidine carboxylase: HC231_17210.

Other genes on the map
  kduI (HC231_10295): 5-dehydro-4-deoxy-D-glucuronate isomerase [K01815; EC 5.3.1.17]
  fdx (HC231_05995): ISC system 2Fe-2S type ferredoxin [K04755]
  HC231_10300: cupin domain-containing protein [K26933; EC 4.2.99.25]

Modules complete in this genome
  Pentose phosphate pathway, oxidative phase, glucose-6P => ribulose-5P (M00006)
  Assimilatory sulfate reduction, sulfate => H2S (M00176)
  Ascorbate degradation, ascorbate => D-xylulose-5P (M00550)
  Galacturonate degradation, bacteria, galacturonate => pyruvate + glyceraldehyde-3P (M00631)
  Phosphate acetyltransferase-acetate kinase pathway, acetyl-CoA => acetate (M00579)
  CAM (Crassulacean acid metabolism), dark (M00168)
  Nitrogen fixation, nitrogen => ammonia (M00175)

Related pathways
  Glycolysis / Gluconeogenesis; Citrate cycle (TCA cycle); Pentose phosphate pathway; Pentose and glucuronate interconversions; Fructose and mannose metabolism; Ascorbate and aldarate metabolism; Purine metabolism; Glycine, serine and threonine metabolism; Lysine biosynthesis; Lysine degradation; Tyrosine metabolism; Phenylalanine metabolism; Chlorocyclohexane and chlorobenzene degradation; Benzoate degradation; Fluorobenzoate degradation; Inositol phosphate metabolism; Pyruvate metabolism; Toluene degradation; Chloroalkane and chloroalkene degradation; Naphthalene degradation; Aminobenzoate degradation; Glyoxylate and dicarboxylate metabolism; Nitrotoluene degradation; Styrene degradation; Methane metabolism; Carbon fixation by Calvin cycle; Other carbon fixation pathways; Vitamin B6 metabolism; Nicotinate and nicotinamide metabolism; Pinene, camphor and geraniol degradation; Nitrogen metabolism; Sulfur metabolism; Caprolactam degradation; Steroid degradation
